filtered-Reactions.tbl (DriesClose/Validation-PaRMMoSaHN): L-phenylalanine degradation II (anaerobic)
Organism: an organism or community that the file does not name
4 reactions and 6 genes.

- 2-Oxoglutarate + L-Tryptophan <-> L-Glutamate + Indolepyruvate in the cytosol. L-Tryptophan:2-oxoglutarate aminotransferase (EC 2.6.1.1, 2.6.1.57, 2.6.1.27), encoded by HFBJIN_21080 or HFBJIN_22180. KEGG R00684; MetaNetX MNXR104947.
- 2-Oxoglutarate + L-Phenylalanine <-> L-Glutamate + Phenylpyruvate in the cytosol. L-Phenylalanine:2-oxoglutarate aminotransferase (EC 2.6.1.1, 2.6.1.57, 2.6.1.27), encoded by HFBJIN_21080 or HFBJIN_22180. MetaNetX MNXR102631.
- 2-Oxoglutarate + 5-Hydroxy-L-tryptophan <-> L-Glutamate + 5-Hydroxyindolepyruvate in the cytosol. 5-Hydroxy-L-tryptophan:2-oxoglutarate aminotransferase (EC 2.6.1.1, 2.6.1.57, 2.6.1.27), encoded by HFBJIN_21080 or HFBJIN_22180. MetaNetX MNXR107675.
- H2O + NAD + alpha-Tolualdehyde <-> H+ + NADH + PACT in the cytosol. Phenylacetaldehyde:NAD+ oxidoreductase (EC 1.2.1.5), encoded by HFBJIN_04055 or HFBJIN_11770 or HFBJIN_13430 or HFBJIN_25270. KEGG R02536; MetaNetX MNXR95743.

Genes: HFBJIN_21080, HFBJIN_22180, HFBJIN_04055, HFBJIN_11770, HFBJIN_13430, HFBJIN_25270